Citrate cycle (TCA cycle) in Desulforamulus ruminis DSM 2154
Subsystem of KBase model GCF_000215085.1, a genome-scale metabolic model of Desulforamulus ruminis DSM 2154. It holds 7 reactions and 12 genes.
The model file names no subsystems; reactions are grouped by the subsystem or pathway that their identifiers have in BiGG, VMH, KEGG or MetaCyc, so a group may be only a fragment of its pathway.

reaction | equation | compartment | EC | gene rule | PMID
rxn00250_c0: Pyruvate:carbon-dioxide ligase (ADP-forming) | ATP + Pyruvate + H2CO3 <-> ADP + Phosphate + Oxaloacetate + H+ | cytosol | 6.4.1.1 | DESRU_RS17390 | -
rxn00248_c0: (S)-malate:NAD+ oxidoreductase | NAD + L-Malate <-> NADH + Oxaloacetate + H+ | cytosol | 1.1.1.299, 1.1.1.37 | DESRU_RS10190 | -
rxn00285_c0: Succinate:CoA ligase (ADP-forming) | ATP + CoA + Succinate <-> ADP + Phosphate + Succinyl-CoA | cytosol | 6.2.1.5 | DESRU_RS19305 and DESRU_RS11385 and DESRU_RS19300 and DESRU_RS17225 and DESRU_RS11390 | -
rxn00505_c0: Isocitrate:NAD+ oxidoreductase (decarboxylating) | NAD + Isocitrate -> NADH + CO2 + 2-Oxoglutarate | cytosol | 1.1.1.286, 1.1.1.41 | DESRU_RS06690 | -
rxn00799_c0: (S)-malate hydro-lyase (fumarate-forming) | L-Malate <-> H2O + Fumarate | cytosol | 4.2.1.2 | DESRU_RS10160 and DESRU_RS10165 | -
rxn01388_c0: isocitrate hydro-lyase (cis-aconitate-forming) | Isocitrate <-> H2O + cis-Aconitate | cytosol | 4.2.1.3 | DESRU_RS06680 or DESRU_RS06685 | -
rxn00974_c0: citrate hydro-lyase (cis-aconitate-forming) | Citrate <-> H2O + cis-Aconitate | cytosol | 4.2.1.3, 4.2.1.4 | DESRU_RS06680 or DESRU_RS06685 | -